Pyruvate metabolism - Chloroflexus aurantiacus Y-400-fl
KEGG pathway chl00620
Organism: Chloroflexus aurantiacus Y-400-fl (Prokaryotes > Bacteria > Chloroflexota > Chloroflexus)
Genes are placed on KEGG's reference pathway by orthology. The organism may not use every step.
Class: Metabolism > Carbohydrate metabolism

Pyruvate oxidation, pyruvate => acetyl-CoA (module M00307, complete in this genome):
1) Pyruvate + Thiamin diphosphate => 2-(alpha-Hydroxyethyl)thiamine diphosphate. Pyruvate + Thiamin diphosphate <=> 2-(alpha-Hydroxyethyl)thiamine diphosphate + CO2 (R00014, EC 1.2.4.1). Catalysed by pyruvate dehydrogenase E1 component subunit alpha: Chy400_2127; pyruvate dehydrogenase E1 component subunit beta: Chy400_2128; pyruvate dehydrogenase E1 component: Chy400_3037.
2) 2-(alpha-Hydroxyethyl)thiamine diphosphate + Enzyme N6-(lipoyl)lysine <=> [Dihydrolipoyllysine-residue acetyltransferase] S-acetyldihydrolipoyllysine + Thiamin diphosphate (R03270, EC 1.2.4.1). Catalysed by pyruvate dehydrogenase E1 component subunit alpha: Chy400_2127; pyruvate dehydrogenase E1 component subunit beta: Chy400_2128; pyruvate dehydrogenase E1 component: Chy400_3037.
3) [Dihydrolipoyllysine-residue acetyltransferase] S-acetyldihydrolipoyllysine <=> Acetyl-CoA + Enzyme N6-(dihydrolipoyl)lysine. Acetyl-CoA + Enzyme N6-(dihydrolipoyl)lysine <=> CoA + [Dihydrolipoyllysine-residue acetyltransferase] S-acetyldihydrolipoyllysine (R02569, EC 2.3.1.12). Catalysed by pyruvate dehydrogenase E2 component (dihydrolipoyllysine-residue acetyltransferase): Chy400_1455, Chy400_2129.
  Alternative to steps 1-3: Pyruvate => Acetyl-CoA. Pyruvate + CoA + NAD+ <=> Acetyl-CoA + CO2 + NADH + H+ (R00209, EC 1.2.1.104). Catalysed by pyruvate dehydrogenase E1 component subunit alpha: Chy400_2127; pyruvate dehydrogenase E1 component subunit beta: Chy400_2128; pyruvate dehydrogenase E1 component: Chy400_3037; dihydrolipoyl dehydrogenase: Chy400_3076; pyruvate dehydrogenase E2 component (dihydrolipoyllysine-residue acetyltransferase): Chy400_1455, Chy400_2129. Alternatively: 2 Reduced ferredoxin + Acetyl-CoA + CO2 + 2 H+ <=> 2 Oxidized ferredoxin + Pyruvate + CoA (R01196, EC 1.2.7.1, 1.2.7.11). Catalysed by 2-oxoglutarate/2-oxoacid ferredoxin oxidoreductase subunit alpha: Chy400_1038, Chy400_0264; 2-oxoglutarate/2-oxoacid ferredoxin oxidoreductase subunit beta: Chy400_1039, Chy400_0265; pyruvate-ferredoxin/flavodoxin oxidoreductase: Chy400_2243. Alternatively: Pyruvate + CoA + Oxidized flavodoxin <=> Acetyl-CoA + CO2 + Reduced flavodoxin (R10866, EC 1.2.8.1). Catalysed by pyruvate-ferredoxin/flavodoxin oxidoreductase: Chy400_2243.
4) Enzyme N6-(dihydrolipoyl)lysine <=> Enzyme N6-(lipoyl)lysine. Enzyme N6-(dihydrolipoyl)lysine + NAD+ <=> Enzyme N6-(lipoyl)lysine + NADH + H+ (R07618, EC 1.8.1.4). Catalysed by dihydrolipoyl dehydrogenase: Chy400_3076.

CAM (Crassulacean acid metabolism), dark (module M00168, complete in this genome):
1) Phosphoenolpyruvate + CO2 => Oxaloacetate. Orthophosphate + Oxaloacetate <=> H2O + Phosphoenolpyruvate + CO2 (R00345, EC 4.1.1.31). Catalysed by phosphoenolpyruvate carboxylase: Chy400_3413, Chy400_4202.
2) Oxaloacetate <=> (S)-Malate. (S)-Malate + NAD+ <=> Oxaloacetate + NADH + H+ (R00342, EC 1.1.1.37). Catalysed by malate dehydrogenase: Chy400_0980.

Further reactions:
  Pyruvate <=> Phosphoenolpyruvate. ATP + Pyruvate + Orthophosphate <=> AMP + Phosphoenolpyruvate + Diphosphate (R00206, EC 2.7.9.1). Catalysed by pyruvate, orthophosphate dikinase: Chy400_3208.
  Phosphoenolpyruvate => Pyruvate. ATP + Pyruvate <=> ADP + Phosphoenolpyruvate (R00200, EC 2.7.1.40). Catalysed by pyruvate kinase: Chy400_3375.
  Acetyl phosphate => Acetate. Acetyl phosphate + H2O <=> Acetate + Orthophosphate (R00317, EC 3.6.1.7). Catalysed by acylphosphatase: Chy400_3874.
  Acetate <=> Acetyl-CoA. ATP + Acetate + CoA <=> ADP + Acetyl-CoA + Orthophosphate (R00229, EC 6.2.1.13). Catalysed by acetate---CoA ligase (ADP-forming): Chy400_4237.
  Acetate <=> Acetyl adenylate. ATP + Acetate <=> Diphosphate + Acetyl adenylate (R00316, EC 6.2.1.1). Catalysed by acetyl-CoA synthetase: Chy400_0003.
  Acetyl adenylate <=> Acetyl-CoA. Acetyl adenylate + CoA <=> AMP + Acetyl-CoA (R00236, EC 6.2.1.1). Catalysed by acetyl-CoA synthetase: Chy400_0003.
  Acetyl-CoA => Acetoacetyl-CoA. 2 Acetyl-CoA <=> CoA + Acetoacetyl-CoA (R00238, EC 2.3.1.9). Catalysed by acetyl-CoA C-acetyltransferase: Chy400_1673, Chy400_0249, Chy400_1584.
  Acetyl-CoA => (R)-2-Hydroxybutane-1,2,4-tricarboxylate. Acetyl-CoA + H2O + 2-Oxoglutarate <=> (R)-2-Hydroxybutane-1,2,4-tricarboxylate + CoA (R00271, EC 2.3.3.14). Catalysed by homocitrate synthase: Chy400_0353.
  Acetyl-CoA => (S)-Malate. (S)-Malate + CoA <=> Acetyl-CoA + H2O + Glyoxylate (R00472, EC 2.3.3.9). Catalysed by malate synthase: Chy400_3214.
  (S)-Malate <=> Pyruvate. (S)-Malate + NAD+ <=> Pyruvate + CO2 + NADH + H+ (R00214, EC 1.1.1.38). Catalysed by malate dehydrogenase (oxaloacetate-decarboxylating): Chy400_1751.
  Acetyl-CoA => Malonyl-CoA. ATP + Acetyl-CoA + HCO3- <=> ADP + Orthophosphate + Malonyl-CoA (R00742, EC 6.4.1.2). Catalysed by acetyl-CoA carboxylase, biotin carboxylase subunit: Chy400_3682; acetyl-CoA carboxylase carboxyl transferase subunit alpha: Chy400_1786; acetyl-CoA carboxylase carboxyl transferase subunit beta: Chy400_1787; acetyl-CoA carboxylase biotin carboxyl carrier protein: Chy400_4036; acetyl-CoA/propionyl-CoA/long-chain acyl-CoA carboxylase, biotin carboxylase, biotin carboxyl carrier protein: Chy400_1502.
  Acetyl-CoA => alpha-Isopropylmalate. alpha-Isopropylmalate + CoA <=> Acetyl-CoA + 3-Methyl-2-oxobutanoic acid + H2O (R01213, EC 2.3.3.13). Catalysed by 2-isopropylmalate synthase: Chy400_0178.
  (R)-Lactate => Pyruvate. (R)-Lactate + 2 Ferricytochrome c <=> Pyruvate + 2 Ferrocytochrome c + 2 H+ (R00197, EC 1.1.2.4). Catalysed by D-lactate dehydrogenase (cytochrome): Chy400_2300.
  Phosphoenolpyruvate => Pyruvate. Nucleoside triphosphate + Pyruvate <=> NDP + Phosphoenolpyruvate (R02320, EC 2.7.1.40). Catalysed by pyruvate kinase: Chy400_3375.
  Oxaloacetate <=> Phosphoenolpyruvate. GTP + Oxaloacetate <=> GDP + Phosphoenolpyruvate + CO2 (R00431, EC 4.1.1.32). Catalysed by phosphoenolpyruvate carboxykinase (GTP): Chy400_2513.
  Oxaloacetate <=> Phosphoenolpyruvate. ITP + Oxaloacetate <=> IDP + Phosphoenolpyruvate + CO2 (R00726, EC 4.1.1.32). Catalysed by phosphoenolpyruvate carboxykinase (GTP): Chy400_2513.
  Oxaloacetate => Pyruvate. Oxaloacetate + 2 Sodium cation <=> Pyruvate + CO2 + 2 Sodium cation (R12212, EC 7.2.4.2). Catalysed by carboxybiotin decarboxylase: Chy400_3298, Chy400_3694.
  (S)-Malate <=> Fumarate. (S)-Malate <=> Fumarate + H2O (R01082, EC 4.2.1.2). Catalysed by fumarate hydratase, class II: Chy400_1566.
  (S)-Lactate <=> Pyruvate. (S)-Lactate + NAD+ <=> Pyruvate + NADH + H+ (R00703, EC 1.1.1.27). Catalysed by L-lactate dehydrogenase: Chy400_1816.
  Acetaldehyde <=> Acetyl-CoA. Acetaldehyde + CoA + NAD+ <=> Acetyl-CoA + NADH + H+ (R00228, EC 1.2.1.10). Catalysed by acetaldehyde dehydrogenase: Chy400_1472.
  Ethanol <=> Acetaldehyde. Ethanol + NAD+ <=> Acetaldehyde + NADH + H+ (R00754, EC 1.1.1.1). Catalysed by alcohol dehydrogenase: Chy400_1218; alcohol dehydrogenase, propanol-preferring: Chy400_2455, Chy400_3043, Chy400_1218.
  (R)-S-Lactoylglutathione => (R)-Lactate. (R)-S-Lactoylglutathione + H2O <=> Glutathione + (R)-Lactate (R01736, EC 3.1.2.6). Catalysed by hydroxyacylglutathione hydrolase: Chy400_4213.

Compounds on the reference map, across all species:
Pyruvate; Acetyl-CoA; Acetate; Oxaloacetate; Succinate; Formate; Thiamin diphosphate; Phosphoenolpyruvate; Malonyl-CoA; Acetaldehyde; Fumarate; (S)-Malate; (S)-Lactate; Acetyl phosphate; (R)-Lactate; Acetoacetyl-CoA; (S)-Lactaldehyde; Ethanol; Methylglyoxal; (R)-Lactaldehyde; (R)-2-Hydroxybutane-1,2,4-tricarboxylate; (R)-2-Ethylmalate; alpha-Isopropylmalate; Acetylenedicarboxylate; (R)-S-Lactoylglutathione; 2-Hydroxyethylenedicarboxylate; 2-(alpha-Hydroxyethyl)thiamine diphosphate; Acetyl adenylate; 2-Propylmalate; Enzyme N6-(lipoyl)lysine; Enzyme N6-(dihydrolipoyl)lysine; [Dihydrolipoyllysine-residue acetyltransferase] S-acetyldihydrolipoyllysine

Modules complete in this genome:
  CAM (Crassulacean acid metabolism), dark (M00168)
  Pyruvate oxidation, pyruvate => acetyl-CoA (M00307)

Related pathways:
  Glycolysis / Gluconeogenesis; Citrate cycle (TCA cycle); Fatty acid biosynthesis; Alanine, aspartate and glutamate metabolism; Glycine, serine and threonine metabolism; Valine, leucine and isoleucine biosynthesis; Lysine biosynthesis; Glyoxylate and dicarboxylate metabolism; Propanoate metabolism; Butanoate metabolism; Nicotinate and nicotinamide metabolism
